One subsystem of JB_bin_11_pep (JianfengLiu1/Biohydrogen_GEMs_iMeta), a genome-scale metabolic model of an organism or community that the file does not name: 20 reactions and 5 genes.
The model file names no subsystems; reactions are grouped by the subsystem or pathway that their identifiers have in BiGG, VMH, KEGG or MetaCyc, so a group may be only a fragment of its pathway.

reaction | equation | compartment | EC | gene rule | PMID
D alanine D alanine dipeptidase | D-Alanyl-D-alanine + H2O -> 2 D-Alanine | periplasm | 3.4.13.22 | - | -
Murein D,D-endopeptidase (murein4px4px4p) (periplasm) | H2O + Three disacharide linked murein units (tetrapeptide crosslinked tetrapeptide (A2pm->D-ala) & tetrapeptide corsslinked tetrapeptide (A2pm->D-ala)) (middle of chain) -> Three disacharide linked murein units (tetrapeptide crosslinked tetrapeptide (A2pm->D-ala), one uncrosslinked tetrapaptide) (middle of chain) | periplasm | - | - | -
Murein lytic transglycosylase (murein4px4p4p) (periplasm) | Three disacharide linked murein units (tetrapeptide crosslinked tetrapeptide (A2pm->D-ala), one uncrosslinked tetrapaptide) (middle of chain) -> N-Acetyl-D-glucosamine(anhydrous)N-Acetylmuramyl-tetrapeptide + Two disacharide linked murein units, tetrapeptide corsslinked tetrapeptide (A2pm->D-ala) (middle of chain) | periplasm | - | JB_bin_11_GM001024 or JB_bin_11_GM002450 | -
GlcNAc-anhMurNAc tetrapeptide transport in via proton symport (periplasm) | N-Acetyl-D-glucosamine(anhydrous)N-Acetylmuramyl-tetrapeptide [periplasm] + H+ [periplasm] -> N-Acetyl-D-glucosamine(anhydrous)N-Acetylmuramyl-tetrapeptide [cytosol] + H+ [cytosol] | several | - | - | -
N-Acetyl-D-glucosamine(anhydrous)N-Acetylmuramyl-tetrapeptide L,D-carboxypeptidase | N-Acetyl-D-glucosamine(anhydrous)N-Acetylmuramyl-tetrapeptide + H2O -> D-Alanine + N-Acetyl-D-glucosamine(anhydrous)N-Acetylmuramyl-tripeptide | cytosol | - | - | -
N-Acetyl-D-glucosamine(anhydrous)N-Acetylmuramyl-tripeptide beta -1,4-N-acetylglucosaminidase | N-Acetyl-D-glucosamine(anhydrous)N-Acetylmuramyl-tripeptide + H2O -> N-Acetyl-D-glucosamine + 1,6-anhydrous-N-Acetylmuramyl-tripeptide | cytosol | - | - | -
N-acetylglucosamine kinase | N-Acetyl-D-glucosamine + ATP -> N-Acetyl-D-glucosamine 6-phosphate + ADP + H+ | cytosol | 2.7.1.59 | - | -
Anhydrous-N-Acetylmuramyl-tripeptide amidase | 1,6-anhydrous-N-Acetylmuramyl-tripeptide + H2O -> L-alanine-D-glutamate-meso-2,6-diaminoheptanedioate + 1,6-anhydrous-N-Acetylmuramate | cytosol | - | JB_bin_11_GM002273 | -
L-alanyl-gamma-D-glutamyl-meso-diaminopimelate hydrolase | L-alanine-D-glutamate-meso-2,6-diaminoheptanedioate + H2O -> Meso-2,6-Diaminoheptanedioate + L-alanine-D-glutamate | cytosol | - | - | -
L-alanyl-gamma-glutamate epimerase | L-alanine-D-glutamate <-> L-alanine-L-glutamate | cytosol | 5.1.1.20 | JB_bin_11_GM000617 | -
L-alanyl-gamma-L-glutamate peptidase | L-alanine-L-glutamate + H2O -> L-Alanine + L-Glutamate | cytosol | 3.4.13.18 | - | -
1,6-anhydrous-N-Acetylmuramate kinase | 1,6-anhydrous-N-Acetylmuramate + ATP + H2O -> N-acetylmuramate 6-phosphate + ADP + H+ | cytosol | - | - | -
Murein D,D-endopeptidase (murein4px4p) (periplasm) | H2O + Two disacharide linked murein units, tetrapeptide corsslinked tetrapeptide (A2pm->D-ala) (middle of chain) -> Two linked disacharide tetrapeptide murein units (uncrosslinked, middle of chain) | periplasm | - | - | -
Murein lytic transglycosylase (murein4p4p) (periplasm) | Two linked disacharide tetrapeptide murein units (uncrosslinked, middle of chain) -> 2 N-Acetyl-D-glucosamine(anhydrous)N-Acetylmuramyl-tetrapeptide | periplasm | - | JB_bin_11_GM001024 or JB_bin_11_GM002450 | -
Murein L,D-endopeptidase (murein3px3p) (periplasm) | H2O + Two disacharide linked murein units, tripeptide crosslinked tripeptide (A2pm->A2pm) (middle of chain) -> Two linked disacharide tripeptide murein units (uncrosslinked, middle of chain) | periplasm | - | JB_bin_11_GM001878 | -
Murein lytic transglycosylase (murein3p3p) (periplasm) | Two linked disacharide tripeptide murein units (uncrosslinked, middle of chain) -> 2 N-Acetyl-D-glucosamine(anhydrous)N-Acetylmuramyl-tripeptide | periplasm | - | JB_bin_11_GM001024 or JB_bin_11_GM002450 | -
N-Acetyl-D-glucosamine(anhydrous)N-Acetylmuramyl-tripeptide amidase (periplasm) | N-Acetyl-D-glucosamine(anhydrous)N-Acetylmuramyl-tripeptide + H2O -> L-alanine-D-glutamate-meso-2,6-diaminoheptanedioate + N-Acetyl-D-glucosamine(anhydrous)N-Acetylmuramic acid | periplasm | - | JB_bin_11_GM002273 | -
Tripeptide (LalaDgluMdap) transport via ABC system (periplasm) | L-alanine-D-glutamate-meso-2,6-diaminoheptanedioate [periplasm] + ATP [cytosol] + H2O [cytosol] -> L-alanine-D-glutamate-meso-2,6-diaminoheptanedioate [cytosol] + ADP [cytosol] + H+ [cytosol] + Phosphate [cytosol] | several | - | - | -
Murein L,D-endopeptidase (murein5px3p) (periplasm) | H2O + Two disacharide linked murein units, pentapeptide corsslinked tripeptide (A2pm->A2pm) (middle of chain) -> Two linked disacharide pentapeptide and tripeptide murein units (uncrosslinked, middle of chain) | periplasm | - | JB_bin_11_GM001878 | -
Murein lytic transglycosylase (murein4p3p) (periplasm) | Two linked disacharide tetrapeptide and tripeptide murein units (uncrosslinked, middle of chain) -> N-Acetyl-D-glucosamine(anhydrous)N-Acetylmuramyl-tripeptide + N-Acetyl-D-glucosamine(anhydrous)N-Acetylmuramyl-tetrapeptide | periplasm | - | JB_bin_11_GM001024 or JB_bin_11_GM002450 | -

Subsystem: Murein Recycling